Lysine biosynthesis in Ligilactobacillus salivarius
Subsystem of Lactobacillus salivarius strain KLW008 (Tjmoutinho/Lactobacillus), a genome-scale metabolic model of Ligilactobacillus salivarius. It holds 7 reactions and 4 genes.
The model file names no subsystems; reactions are grouped by the subsystem or pathway that their identifiers have in BiGG, VMH, KEGG or MetaCyc, so a group may be only a fragment of its pathway.

- H2O + N-acetyl-LL-2,6-diaminopimelate ⇌ Acetate + LL-2,6-Diaminopimelate in the cytosol. N6-Acetyl-LL-2,6-diaminoheptanedioate amidohydrolase (EC 3.5.1.47), encoded by 1624__SBML_DOTbSBML_DOT__peg_._1035.
- LL-2,6-Diaminopimelate ⇌ meso-2,6-Diaminopimelate in the cytosol. LL-2,6-Diaminoheptanedioate 2-epimerase (EC 5.1.1.7), encoded by 1624__SBML_DOTbSBML_DOT__peg_._1393.
- H+ + meso-2,6-Diaminopimelate ⇌ CO2 + L-Lysine in the cytosol. meso-2,6-diaminoheptanedioate carboxy-lyase (L-lysine-forming) (EC 4.1.1.20), encoded by 1624__SBML_DOTbSBML_DOT__peg_._1637.
- ATP + meso-2,6-Diaminopimelate + UDP-N-acetylmuramoyl-L-alanyl-D-glutamate → ADP + Phosphate + H+ + UDP-N-acetylmuramoyl-L-alanyl-D-gamma-glutamyl-meso-2-6-diaminopimelate in the cytosol. UDP-N-acetylmuramoyl-L-alanyl-D-glutamate:(L)-meso-2,6-diaminoheptanedioate gamma-ligase (ADP-forming) (EC 6.3.2.13), no gene assigned.
- ATP + Ala-Ala + UDP-N-acetylmuramoyl-L-alanyl-D-gamma-glutamyl-meso-2-6-diaminopimelate → ADP + Phosphate + H+ + UDP-N-acetylmuramoyl-L-alanyl-D-glutamyl-6-carboxy-L-lysyl-D-alanyl- D-alanine in the cytosol. UDP-N-acetylmuramoyl-L-alanyl-D-glutamyl-meso-2,6-diaminoheptanedioate:D-alanyl-D-alanine ligase(ADP-forming) (EC 6.3.2.10, 6.3.2.15), no gene assigned.
- L-2-Amino-6-oxopimelate → H2O + H+ + tetrahydrodipicolinate in the cytosol. rxn03012 (EC 3.5.99.-), no gene assigned.
- H2O + Acetyl-CoA + tetrahydrodipicolinate ⇌ CoA + L-2-Acetamido-6-oxopimelate in the cytosol. Acetyl-CoA:L-2,3,4,5-tetrahydrodipicolinate N2-acetyltransferase (EC 2.3.1.89), encoded by 1624__SBML_DOTbSBML_DOT__peg_._1034.